Histidine metabolism in an organism or community that the file does not name
Subsystem of SRR9205921.asm1 (Gibbons-Lab/2021_microbiome_course_data), a genome-scale metabolic model of an organism or community that the file does not name. It holds 19 reactions and 17 genes.
The model file names no subsystems; reactions are grouped by the subsystem or pathway that their identifiers have in BiGG, VMH, KEGG or MetaCyc, so a group may be only a fragment of its pathway.

- L-Aspartate + CO2 + Ammonium ⇌ N-Carbamoyl-L-aspartate + H2O + 2 H+ in the cytosol. ASLP, no gene assigned.
- N-Formyl-L-glutamate + H2O → Formate + L-Glutamate + H+ in the cytosol. N-Formyl-L-glutamate amidohydrolase (EC 3.5.1.68), no gene assigned. Rhea 12476, 12477; KEGG R00525; MetaNetX MNXR101945.
- L-Glutamate + 3-(Imidazol-4-yl)-2-oxopropyl phosphate → 2-Oxoglutarate + L-Histidinol phosphate in the cytosol. Histidinol-phosphate transaminase (EC 2.6.1.9), encoded by k141_72_3 or k141_88_54 or (k141_138_104 and k141_55_121) or (k141_55_121 and k141_88_54). Rhea 23744, 23745; KEGG R03243; MetaNetX MNXR95852.
- H2O + L-Histidinol phosphate → L-Histidinol + Phosphate in the cytosol. Histidinol-phosphatase (EC 3.1.3.15), encoded by k141_75_15 or k141_88_53. Rhea 14465, 14466; KEGG R03013; MetaNetX MNXR100642.
- H2O + L-Histidinol + 2 NAD+ → 3 H+ + L-Histidine + 2 NADH in the cytosol. Histidinol dehydrogenase, cytosol (EC 1.1.1.23), encoded by k141_88_55. Rhea 20641, 20642; KEGG R01158; MetaNetX MNXR100587.
- L-Histidine → Ammonium + Urocanate in the cytosol. Histidase r (EC 4.3.1.3), encoded by k141_75_196. Rhea 21232, 21233; KEGG R01168; MetaNetX MNXR100639.
- H2O + Urocanate → 4-Imidazolone-5-propanoate in the cytosol. Urocanase (EC 4.2.1.49), encoded by k141_75_192. Rhea 13101, 13102; KEGG R02914; MetaNetX MNXR105150.
- 4-Imidazolone-5-propanoate + H2O → N-Formimidoyl-L-glutamate in the cytosol. Imidazolonepropionase (EC 3.5.2.7), encoded by k141_75_194. Rhea 23660, 23661; KEGG R02288; MetaNetX MNXR100896.
- N-Formimidoyl-L-glutamate + 5,6,7,8-Tetrahydrofolate → 5-Formiminotetrahydrofolate + L-Glutamate in the cytosol. Formimidoyltransferase cyclodeaminase (EC 2.1.2.5, 4.3.1.4), encoded by k141_75_193. Rhea 15097, 15098; KEGG R02287; MetaNetX MNXR100281.
- H2O + L-Histidinol + 2 NAD+ → 3 H+ + L-Histidine + 2 NADH in the cytosol. Histidinol dehydrogenase (EC 1.1.1.23), encoded by k141_88_55. Rhea 20641, 20642; KEGG R01158; MetaNetX MNXR100587.
- L-Histidinol + NAD+ ⇌ H+ + L-histidinal + NADH in the cytosol. Histidinol dehydrogenase step (Histidinal forming), encoded by k141_88_55.
- H2O + L-histidinal + NAD+ → 2 H+ + L-Histidine + NADH in the cytosol. Histidinol dehydrogenase (histidine forming), encoded by k141_88_55.
- ATP + Alpha-D-Ribose 5-phosphate ⇌ AMP + H+ + 5-Phospho-alpha-D-ribose 1-diphosphate in the cytosol. Phosphoribosylpyrophosphate synthetase (EC 2.7.6.1), encoded by k141_72_74. MetaNetX MNXR103215.
- ATP + 5-Phospho-alpha-D-ribose 1-diphosphate → Diphosphate + 1-(5-Phosphoribosyl)-ATP in the cytosol. ATP phosphoribosyltransferase (EC 2.4.2.17), encoded by k141_88_56. Rhea 18473, 18474; KEGG R01071; MetaNetX MNXR96132.
- H2O + 1-(5-Phosphoribosyl)-ATP → H+ + Diphosphate + 1-(5-Phosphoribosyl)-AMP in the cytosol. Phosphoribosyl-ATP pyrophosphatase (EC 3.6.1.31), encoded by k141_55_118 or k141_63_4 or k141_88_55. Rhea 22828, 22829; KEGG R04035; MetaNetX MNXR103155.
- H2O + 1-(5-Phosphoribosyl)-AMP → 1-(5-Phosphoribosyl)-5-[(5-phosphoribosylamino)methylideneamino]imidazole-4-carboxamide in the cytosol. Phosphoribosyl-AMP cyclohydrolase (EC 3.5.4.19), encoded by k141_55_118 or k141_88_55. Rhea 20049, 20050; KEGG R04037; MetaNetX MNXR103154.
- 1-(5-Phosphoribosyl)-5-[(5-phosphoribosylamino)methylideneamino]imidazole-4-carboxamide ⇌ 5-[(5-phospho-1-deoxyribulos-1-ylamino)methylideneamino]-1-(5-phosphoribosyl)imidazole-4-carboxamide in the cytosol. 1-(5-phosphoribosyl)-5-[(5-phosphoribosylamino)methylideneamino)imidazole-4-carboxamide isomerase (EC 5.3.1.16), encoded by k141_55_120. Rhea 15469, 15470; KEGG R04640; MetaNetX MNXR103169.
- L-Glutamine + 5-[(5-phospho-1-deoxyribulos-1-ylamino)methylideneamino]-1-(5-phosphoribosyl)imidazole-4-carboxamide → 5-Amino-1-(5-Phospho-D-ribosyl)imidazole-4-carboxamide + D-erythro-1-(Imidazol-4-yl)glycerol 3-phosphate + L-Glutamate + H+ in the cytosol. Imidazole-glycerol-3-phosphate synthase (EC 2.4.2.-, 4.1.3.-), encoded by k141_55_119 or k141_55_121 or (k141_55_119 and k141_55_121). Rhea 24793, 24794; KEGG R04558; MetaNetX MNXR100811.
- D-erythro-1-(Imidazol-4-yl)glycerol 3-phosphate → H2O + 3-(Imidazol-4-yl)-2-oxopropyl phosphate in the cytosol. Imidazoleglycerol-phosphate dehydratase (EC 4.2.1.19), encoded by k141_88_53. Rhea 11040, 11041; KEGG R03457; MetaNetX MNXR100813.